phosphatidylcholine biosynthesis V in an organism or community that the file does not name
Subsystem of Ectocarpus_Saccharina_orthofinder (natJimenez/eukaryo_methods), a genome-scale metabolic model of an organism or community that the file does not name. It holds 3 reactions and 3 genes.

1. phosphatidylethanolamine N-methyltransferase (2.1.1.17-RXN)
   S-adenosyl-L-methionine + an L-1-phosphatidylethanolamine -> a phosphatidyl-N-methylethanolamine + S-adenosyl-L-homocysteine + H+  (cytosol)
   Genes: CBN74913.1

2. PLMT (2.1.1.71-RXN)
   S-adenosyl-L-methionine + a phosphatidyl-N-methylethanolamine -> a phosphatidyl-N-dimethylethanolamine + H+ + S-adenosyl-L-homocysteine  (cytosol)
   Genes: (CBN74333.1) or (CBN77386.1)

3. phosphatidyl-N-dimethylethanolamine N-methyltransferase (RXN4FS-2)
   S-adenosyl-L-methionine + a phosphatidyl-N-dimethylethanolamine -> a phosphatidylcholine + H+ + S-adenosyl-L-homocysteine  (cytosol)
   Genes: (CBN74333.1) or (CBN77386.1)